iJNP4SB_ME (SBGlab/PET2PHA): Cell Envelope Biosynthesis O antigen Biosynthesis
Organism: Pseudomonas putida KT2440
15 reactions and 14 genes.

1. glucosamine 1 phosphate N acetyltransferase (G1PACT), EC 2.3.1.157, 2.3.1.4
   Acetyl_CoA + D Glucosamine 1 phosphate => H + Coenzyme_A + N Acetyl D glucosamine 1 phosphate  (cytosol)
   Genes: PP_5411

2. UDP N acetylglucosamine diphosphorylase (UAGDP), EC 2.7.7.23
   H + UTP + N Acetyl D glucosamine 1 phosphate => Diphosphate + UDP N acetyl D glucosamine  (cytosol)
   Genes: PP_5411

3. UDP N acetylglucosamineundecaprenylphosphate N acetylglucosamine 1 phosphate transferase (ACGAMT)
   UDP N acetyl D glucosamine + Undecaprenyl_phosphate => UMP + Undecaprenyl diphospho N acetyl glucosamine  (cytosol)
   Genes: PP_1804

4. alpha D rhamnosyltransferase WbpZ Pseudomonas specific (RHMNT1)
   Undecaprenyl diphospho N acetyl glucosamine + GDP D rhamnose => GMP + Rhamnosyl alpha 1 3 N acetyl glucosamine undecaprenyl diphosphate  (cytosol)
   Genes: PP_1802

5. alpha D rhamnosyltransferase WbpY Pseudomonas specific (RHMNT2)
   2 GDP D rhamnose + Rhamnosyl alpha 1 3 N acetyl glucosamine undecaprenyl diphosphate => 2 GMP + 3n Rhamnosyl alfa 1 3 N acetyl glucosamine undecaprenyl diphosphate  (cytosol)
   Genes: PP_1801

6. UDP D GlcNAc 4 6 dehydratase (UACGAMDH2)
   UDP N acetyl D glucosamine => H2O + UDP 2 acetamido 2 6 dideoxy D xylo 4 hexulose  (cytosol)
   Genes: PP_1805

7. UDP 2 acetamido 2 6 dideoxy D xylo 4 hexulose (UKQUIVORx)
   H + Nicotinamide adenine dinucleotide reduced + UDP 2 acetamido 2 6 dideoxy D xylo 4 hexulose => NAD+ + UDP 2 acetamido 2 deoxy D quinovose  (cytosol)
   Genes: PP_1803

8. UDP 2 acetamido 2 deoxy D quinovoseundecaprenylphosphate transferase (UQUIVOT)
   Undecaprenyl_phosphate + UDP 2 acetamido 2 deoxy D quinovose => UMP + Undecaprenyl diphospho 2 acetamido 2 deoxy D quinovose  (cytosol)
   Genes: PP_1804

9. O specific antigen B band Pputida transport via ABC system periplasm (OSKTabcpp)
   ATP [cytosol] + H2O [cytosol] + Undecaprenyl diphospho 2 acetamido 2 deoxy D quinovose [cytosol] => ADP [cytosol] + H [cytosol] + Phosphate [cytosol] + Undecaprenyl diphospho 2 acetamido 2 deoxy D quinovose [periplasm]
   Genes: PP_1778 and PP_1779

10. Pseudomonas LPS O antigen ligase periplasm (PLPSLpp)
   lipopolysaccharide core Pputida + Undecaprenyl diphospho 2 acetamido 2 deoxy D quinovose => H + Lipopolysacharide LPS from P putida KT2440 + Undecaprenyl_diphosphate  (periplasm)
   Genes: PP_4936

11. P putida exopolysacharide LPS transport via ABC system periplasm to extracellular (PLPSabctex)
   ATP [cytosol] + H2O [cytosol] + Lipopolysacharide LPS from P putida KT2440 [periplasm] => ADP [cytosol] + H [cytosol] + Phosphate [cytosol] + Lipopolysacharide LPS from P putida KT2440 [extracellular space]
   Genes: PP_0954 and PP_0953 and PP_0955 and PP_0982 and PP_0983

12. O specific antigen B band Pputida transport via flipase (OSKTpp)
   Undecaprenyl diphospho 2 acetamido 2 deoxy D quinovose [cytosol] => Undecaprenyl diphospho 2 acetamido 2 deoxy D quinovose [periplasm]

13. UDP 2 acetamido 2 6 dideoxy D xylo 4 hexulose (UKQUIVORy)
   H + Nicotinamide adenine dinucleotide phosphate reduced + UDP 2 acetamido 2 6 dideoxy D xylo 4 hexulose => NADP+ + UDP 2 acetamido 2 deoxy D quinovose  (cytosol)
   Genes: PP_1803

14. undecaprenyl phosphate transport cytoplasm to periplasm (UDCPPtppi)
   Undecaprenyl_phosphate [periplasm] => Undecaprenyl_phosphate [cytosol]

15. undecaprenol phosphate galactosephosphotransferase (UDCPGT)
   Undecaprenyl_phosphate + UDPgalactose => UMP + Undecaprenyl diphosphate galactose  (cytosol)
   Genes: PP_1804

Genes: PP_1804, PP_5411, PP_1778, PP_1779, PP_4936, PP_0954, PP_0953, PP_0955, PP_0982, PP_0983, PP_1802, PP_1801, PP_1805, PP_1803